Exchange and demand reactions in Lacticaseibacillus rhamnosus
Subsystem of Lactobacillus rhamnosus strain RI-004 (Tjmoutinho/Lactobacillus), a genome-scale metabolic model of Lacticaseibacillus rhamnosus. It holds 104 reactions.

Boundary reactions, extracellular, both ways: H+; L-methionine R-oxide; Pb; Glycine; L-alanylglycine; ala-L-Thr-L; ala-L-glu-L; Salicin; Cd2+; GLUM; D-Fructose; Glycerol-3-phosphate; H2O; Cu2+; D-Mannitol; Cys-Gly; GLCN; NH3; hexanesulfonate; Fe2+; Maltose; Glycerol; Gly-Met; Phosphate; L-Methionine; Choline sulfate; Zn2+; Choline; ala-L-asp-L; Sucrose; Melibiose; ethanesulfonate; Dulcose; Taurine; Gly-Phe; D-Serine; L-Serine; Xylose; D-Methionine; N-Acetyl-D-glucosamine; Butyro-betaine; Gly-Cys; Ursin; LACT; XAN; Gly-Gln; Riboflavin; Amylotriose; Sorbitol; D-Alanine; Mg; D-Mannose; Isethionate; butanesulfonate; L-Lysine; BET; Gly-Tyr; fe3; Na+; Mn2+; Co2+; ARSENOBETAINE; L-Methionine S-oxide; Hg2+; Ala-Leu; L-Cysteate; gly-asp-L; D-Glucose; MOPS; TRHL; crotonobetaine; Sulfoacetate; gly-pro-L; Maltohexaose; Gly-Leu; O2; gly-glu-L; methanesulfonate; Ala-Gln; Uracil; L-Glutamine; met-L-ala-L; gly-asn-L; K+; Ala-His; Thiamin; CELB; L-Inositol; CO2; Folate; L-Valine; L-Tryptophan; Spermidine; L-Arginine; Heme; Menaquinone 7; ocdca; Nicotinamide ribonucleotide; Ca2+; L-Isoleucine; PAN; Cl-; Sulfate.

Boundary reactions, cytosol, both ways: Biomass.